Propanoate metabolism in Lacticaseibacillus paracasei subsp. paracasei Lpp120
Subsystem of Lactobacillus paracasei subsp. paracasei Lpp120 (Tjmoutinho/Lactobacillus), a genome-scale metabolic model of Lacticaseibacillus paracasei subsp. paracasei Lpp120. It holds 8 reactions and 12 genes.
The model file names no subsystems; reactions are grouped by the subsystem or pathway that their identifiers have in BiGG, VMH, KEGG or MetaCyc, so a group may be only a fragment of its pathway.

1. (S)-2-Methyl-3-oxopropanoyl-CoA:pyruvate carboxyltransferase (rxn00678_c), EC 2.1.3.1
   Pyruvate + D-methylmalonyl-CoA ⇌ Oxaloacetate + Propionyl-CoA  (cytosol)
   Genes: 1256223_._3_._peg_._403

2. Malonyl-CoA:pyruvate carboxytransferase (rxn00258_c), EC 2.1.3.1
   Pyruvate + Malonyl-CoA ⇌ Acetyl-CoA + Oxaloacetate  (cytosol)
   Genes: 1256223_._3_._peg_._403

3. propanoyl-CoA:formate C-propanoyltransferase (rxn04794_c), EC 2.3.1.-, 2.3.1.54
   CoA + 2-Oxobutyrate ⇌ Formate + Propionyl-CoA  (cytosol)
   Genes: 1256223_._3_._peg_._452

4. propanoyl-CoA:phosphate propanoyltransferase (rxn00670_c), EC 2.3.1.-, 2.3.1.222, 2.3.1.8
   Phosphate + Propionyl-CoA ⇌ CoA + Propionyl phosphate  (cytosol)
   Genes: 1256223_._3_._peg_._2314

5. ATP:propanoate phosphotransferase (rxn00985_c), EC 2.7.2.1, 2.7.2.15
   ATP + Propionate ⇌ ADP + Propionyl phosphate  (cytosol)
   Genes: 1256223_._3_._peg_._1943 or 1256223_._3_._peg_._2649

6. 3-oxopropanoate:NADP+ oxidoreductase (CoA-malonylating) (rxn00532_c), EC 1.2.1.-, 1.2.1.18, 1.2.1.75
   NADP + CoA + 3-Oxopropanoate ⇌ NADPH + H+ + Malonyl-CoA  (cytosol)
   Genes: 1256223_._3_._peg_._1433

7. (S)-Methylmalonyl-CoA hydrolase (rxn01995_c), EC 3.1.2.17
   H2O + D-methylmalonyl-CoA ⇌ CoA + H+ + Methylmalonate  (cytosol)
   Genes: 1256223_._3_._peg_._2729 or 1256223_._3_._peg_._2730

8. 2-Hydroxybutyrate:NAD+ oxidoreductase (rxn00741_c), EC 1.1.1.27
   NAD + 2-Hydroxybutyrate ⇌ NADH + H+ + 2-Oxobutyrate  (cytosol)
   Genes: 1256223_._3_._peg_._158 or 1256223_._3_._peg_._1878 or 1256223_._3_._peg_._2082 or 1256223_._3_._peg_._2535

Genes: 1256223_._3_._peg_._403, 1256223_._3_._peg_._452, 1256223_._3_._peg_._1433, 1256223_._3_._peg_._2314, 1256223_._3_._peg_._1943, 1256223_._3_._peg_._2649, 1256223_._3_._peg_._2729, 1256223_._3_._peg_._2730, 1256223_._3_._peg_._158, 1256223_._3_._peg_._1878, 1256223_._3_._peg_._2082, 1256223_._3_._peg_._2535